Pathway: Metabolic pathways - Verticillium alfalfae (part 6 of 9)
KEGG pathway val01100
Organism: Verticillium alfalfae (Eukaryotes > Fungi > Ascomycetes > Sordariomycetes)
Genes are placed on KEGG's reference pathway by orthology. The organism may not use every step.

[Further reactions]
  Hexadecanoic acid <=> Palmitoyl-CoA. Palmitoyl-CoA + H2O <=> CoA + Hexadecanoic acid (R01274, EC 3.1.2.22). Catalysed by palmitoyl-protein thioesterase: VDBG_01114.
  Palmitoyl-CoA + Retinol <=> CoA + Retinyl palmitate (R02367, EC 2.3.1.76). Catalysed by diacylglycerol O-acyltransferase 1: VDBG_08786.
  Retinol <=> Retinal. Retinol + NAD+ <=> Retinal + NADH + H+ (R02124, EC 1.1.1.1). Catalysed by alcohol dehydrogenase, propanol-preferring: VDBG_03060, VDBG_05565, VDBG_06404, VDBG_08437, VDBG_09458.
  Links Retinol and Retinyl ester. Acyl-CoA + Retinol <=> CoA + Retinyl ester (R02366, EC 2.3.1.76). Catalysed by diacylglycerol O-acyltransferase 1: VDBG_08786.
  11-cis-Retinol <=> 11-cis-Retinyl palmitate. Palmitoyl-CoA + 11-cis-Retinol <=> CoA + 11-cis-Retinyl palmitate (R08381, EC 2.3.1.76). Catalysed by diacylglycerol O-acyltransferase 1: VDBG_08786.
  CoA <=> Acyl-carrier protein. CoA + Apo-[acyl-carrier protein] <=> Adenosine 3',5'-bisphosphate + Acyl-carrier protein (R01625, EC 2.7.8.-). Catalysed by 4'-phosphopantetheinyl transferase: VDBG_01634.
  Hexadecanoyl-[acp] <=> Palmitoyl-CoA. Hexadecanoyl-[acp] + CoA <=> Palmitoyl-CoA + Acyl-carrier protein (R10700, EC 2.3.1.86). Catalysed by fatty acid synthase subunit beta, fungi type: VDBG_01018.
  Malonyl-CoA <=> Very-long-chain 3-oxoacyl-CoA. Very-long-chain acyl-CoA + Malonyl-CoA <=> Very-long-chain 3-oxoacyl-CoA + CO2 + CoA (R10825, EC 2.3.1.199). Catalysed by fatty acid elongase 3: VDBG_04167.
  Acetoacetyl-CoA <=> Acetoacetate. Succinyl-CoA + Acetoacetate <=> Succinate + Acetoacetyl-CoA (R00410, EC 2.8.3.5). Catalysed by 3-oxoacid CoA-transferase: VDBG_08483, VDBG_09633.
  Acetoacetyl-CoA <=> Acetoacetate. ATP + Acetoacetate + CoA <=> AMP + Diphosphate + Acetoacetyl-CoA (R01357, EC 6.2.1.16). Catalysed by acetoacetyl-CoA synthetase: VDBG_04101.
  Acetoacetyl-CoA <=> (S)-3-Hydroxybutanoyl-CoA. (S)-3-Hydroxybutanoyl-CoA + NADP+ <=> Acetoacetyl-CoA + NADPH + H+ (R01976, EC 1.1.1.157). Catalysed by 3-hydroxybutyryl-CoA dehydrogenase: VDBG_00232.
  Episterol <=> 5,7,24(28)-Ergostatrienol. Episterol + 2 Ferrocytochrome b5 + Oxygen + 2 H+ <=> 5,7,24(28)-Ergostatrienol + 2 Ferricytochrome b5 + 2 H2O (R07505). Catalysed by Delta7-sterol 5-desaturase: VDBG_00635, VDBG_08651.
  24-Methylenecholesterol <=> 24-epi-Campesterol. 24-Methylenecholesterol + NADPH + H+ <=> 24-epi-Campesterol + NADP+ (R11096, EC 1.3.1.-). Catalysed by Delta24-sterol reductase: VDBG_08197.
  Carnosine <=> beta-Alanyl-N(pi)-methyl-L-histidine. S-Adenosyl-L-methionine + Carnosine <=> S-Adenosyl-L-homocysteine + beta-Alanyl-N(pi)-methyl-L-histidine (R02144, EC 2.1.1.22). Catalysed by carnosine N-methyltransferase: VDBG_09433.
  3-Oxopropanoate <=> beta-Alanine. beta-Alanine + 2-Oxoglutarate <=> 3-Oxopropanoate + L-Glutamate (R00908, EC 2.6.1.19). Catalysed by 4-aminobutyrate aminotransferase / (S)-3-amino-2-methylpropionate transaminase: VDBG_08737, VDBG_09333.
  Methylmalonate <=> (R)-Methylmalonyl-CoA. Methylmalonate + CoA + ATP <=> (R)-Methylmalonyl-CoA + AMP + Diphosphate (R03383, EC 6.2.1.-). Catalysed by malonyl-CoA/methylmalonyl-CoA synthetase: VDBG_03870.
  Propanoyl-CoA <=> 2-Methylacetoacetyl-CoA. Propanoyl-CoA + Acetyl-CoA <=> CoA + 2-Methylacetoacetyl-CoA (R00927, EC 2.3.1.16). Catalysed by acetyl-CoA acyltransferase 1: VDBG_08135, VDBG_08481, VDBG_09625.
  Propanoyl-CoA <=> Enzyme N6-(S-propyldihydrolipoyl)lysine. Propanoyl-CoA + Enzyme N6-(dihydrolipoyl)lysine <=> CoA + Enzyme N6-(S-propyldihydrolipoyl)lysine (R10998, EC 2.3.1.168). Catalysed by 2-oxoisovalerate dehydrogenase E2 component (dihydrolipoyl transacylase): VDBG_04820.
  L-Glutamate <=> L-Glutamine. L-Glutamine + H2O <=> L-Glutamate + Ammonia (R00256, EC 6.3.5.5). Catalysed by carbamoyl-phosphate synthase small subunit: VDBG_00735; carbamoyl-phosphate synthase / aspartate carbamoyltransferase: VDBG_00866.
  2-Oxoglutaramate <=> 2-Oxoglutarate. 2-Oxoglutaramate + H2O <=> 2-Oxoglutarate + Ammonia (R00269, EC 3.5.1.3). Catalysed by omega-amidase: VDBG_00529.
  L-Glutamate <=> (S)-1-Pyrroline-5-carboxylate. (S)-1-Pyrroline-5-carboxylate + NAD+ + 2 H2O <=> L-Glutamate + NADH + H+ (R00707, EC 1.2.1.88). Catalysed by 1-pyrroline-5-carboxylate dehydrogenase: VDBG_06058, VDBG_06354.
  2-Oxoglutarate <=> L-Glutamate. L-Glutamate + NAD+ + H2O <=> 2-Oxoglutarate + Ammonia + NADH + H+ (R00243, EC 1.4.1.2). Catalysed by glutamate dehydrogenase: VDBG_06650.
  Glycine + 2-Oxoglutarate <=> Glyoxylate + L-Glutamate. Glycine + H2O + Oxygen <=> Glyoxylate + Ammonia + Hydrogen peroxide (R00366, EC 1.4.3.3). Catalysed by D-amino-acid oxidase: VDBG_03332, VDBG_03471.
  Glyoxylate <=> (4R)-4-Hydroxy-2-oxoglutarate. (4R)-4-Hydroxy-2-oxoglutarate <=> Pyruvate + Glyoxylate (R00471, EC 4.1.3.16). Catalysed by 4-hydroxy-2-oxoglutarate aldolase: VDBG_01853, VDBG_03325, VDBG_05072, VDBG_08158, VDBG_09109, VDBG_09557.
  (4R)-4-Hydroxy-2-oxoglutarate <=> L-erythro-4-Hydroxyglutamate. L-erythro-4-Hydroxyglutamate + 2-Oxoglutarate <=> (4R)-4-Hydroxy-2-oxoglutarate + L-Glutamate (R05052, EC 2.6.1.1). Catalysed by aspartate aminotransferase, mitochondrial: VDBG_04026.
  L-erythro-4-Hydroxyglutamate <=> L-1-Pyrroline-3-hydroxy-5-carboxylate. L-1-Pyrroline-3-hydroxy-5-carboxylate + NAD+ + 2 H2O <=> L-erythro-4-Hydroxyglutamate + NADH + H+ (R04444, EC 1.2.1.88). Catalysed by 1-pyrroline-5-carboxylate dehydrogenase: VDBG_06058, VDBG_06354.
  L-erythro-4-Hydroxyglutamate <=> L-1-Pyrroline-3-hydroxy-5-carboxylate. L-1-Pyrroline-3-hydroxy-5-carboxylate + NADP+ + 2 H2O <=> L-erythro-4-Hydroxyglutamate + NADPH + H+ (R04445, EC 1.2.1.88). Catalysed by 1-pyrroline-5-carboxylate dehydrogenase: VDBG_06058, VDBG_06354.
  L-erythro-4-Hydroxyglutamate <=> L-4-Hydroxyglutamate semialdehyde. L-erythro-4-Hydroxyglutamate + NADH + H+ <=> L-4-Hydroxyglutamate semialdehyde + NAD+ + H2O (R05051, EC 1.2.1.88). Catalysed by 1-pyrroline-5-carboxylate dehydrogenase: VDBG_06058, VDBG_06354.
  L-Serine + Glyoxylate <=> Glycine + Hydroxypyruvate. L-Serine + Pyruvate <=> Hydroxypyruvate + L-Alanine (R00585, EC 2.6.1.51). Catalysed by alanine-glyoxylate transaminase / serine-glyoxylate transaminase / serine-pyruvate transaminase: VDBG_03393.
  Pyridoxine <=> Pyridoxine phosphate. ATP + Pyridoxine <=> ADP + Pyridoxine phosphate (R01909, EC 2.7.1.35). Catalysed by pyridoxine kinase: VDBG_04773.
  Glycine <=> L-Threonine. L-Threonine <=> Glycine + Acetaldehyde (R00751, EC 4.1.2.48). Catalysed by threonine aldolase: VDBG_05875.
  alpha-Aminopropiononitrile <=> Alanine. alpha-Aminopropiononitrile + 2 H2O <=> Alanine + Ammonia (R03542, EC 3.5.5.1). Catalysed by nitrilase: VDBG_05754, VDBG_08308.
  gamma-Amino-gamma-cyanobutanoate <=> Glutamate. gamma-Amino-gamma-cyanobutanoate + 2 H2O <=> Glutamate + Ammonia (R01887, EC 3.5.5.1). Catalysed by nitrilase: VDBG_05754, VDBG_08308.
  Pyruvate <=> (S)-Lactate. (S)-Lactate + 2 Ferricytochrome c <=> Pyruvate + 2 Ferrocytochrome c + 2 H+ (R00196, EC 1.1.2.3). Catalysed by L-lactate dehydrogenase (cytochrome): VDBG_04204, VDBG_05150, VDBG_09108.
  Acetate <=> Acetyl-CoA. Acetyl-CoA + H2O <=> CoA + Acetate (R00227, EC 3.1.2.1). Catalysed by acetyl-CoA hydrolase: VDBG_01384.
  Acetate <=> Acetyl adenylate. ATP + Acetate <=> Diphosphate + Acetyl adenylate (R00316, EC 6.2.1.1). Catalysed by acetyl-CoA synthetase: VDBG_05406.
  Acetyl adenylate <=> Acetyl-CoA. Acetyl adenylate + CoA <=> AMP + Acetyl-CoA (R00236, EC 6.2.1.1). Catalysed by acetyl-CoA synthetase: VDBG_05406.
  Acetaldehyde <=> Acetate. Acetaldehyde + NAD+ + H2O <=> Acetate + NADH + H+ (R00710, EC 1.2.1.3). Catalysed by aldehyde dehydrogenase (NAD+): VDBG_01542, VDBG_02594, VDBG_03953, VDBG_05141, VDBG_08711, VDBG_09176.
  Pyruvate <=> (R)-Lactate. (R)-Lactate + 2 Ferricytochrome c <=> Pyruvate + 2 Ferrocytochrome c + 2 H+ (R00197, EC 1.1.2.4). Catalysed by D-lactate dehydrogenase (cytochrome): VDBG_02072, VDBG_07230, VDBG_09035.
  Pyruvate <=> Acetyl-CoA. Pyruvate + CoA + NAD+ <=> Acetyl-CoA + CO2 + NADH + H+ (R00209, EC 1.2.1.104). Catalysed by pyruvate dehydrogenase E1 component subunit alpha: VDBG_08696; pyruvate dehydrogenase E1 component subunit beta: VDBG_01915; dihydrolipoyl dehydrogenase: VDBG_09693; pyruvate dehydrogenase E2 component (dihydrolipoyllysine-residue acetyltransferase): VDBG_08499.
  Pyruvate <=> (R)-Lactate. (R)-Lactate + NAD+ <=> Pyruvate + NADH + H+ (R00704, EC 1.1.1.28). Catalysed by D-lactate dehydrogenase: VDBG_02377.
  Pyruvate <=> L-Cysteine. L-Cysteine + H2O <=> Hydrogen sulfide + Pyruvate + Ammonia (R00782, EC 4.4.1.1, 4.4.1.13). Catalysed by cystathionine gamma-lyase: VDBG_06151; cysteine-S-conjugate beta-lyase: VDBG_04339.
  L-Cystine <=> Thiocysteine. L-Cystine + H2O <=> Pyruvate + Ammonia + Thiocysteine (R02408, EC 4.4.1.1, 4.4.1.13). Catalysed by cystathionine gamma-lyase: VDBG_06151; cysteine-S-conjugate beta-lyase: VDBG_04339.
  L-Cysteate <=> 3-Sulfopyruvate. L-Cysteate + 2-Oxoglutarate <=> 3-Sulfopyruvate + L-Glutamate (R02433, EC 2.6.1.1). Catalysed by aspartate aminotransferase, mitochondrial: VDBG_04026.
  Pyruvate <=> Mercaptopyruvate. Mercaptopyruvate + Thioredoxin <=> Hydrogen sulfide + Pyruvate + Thioredoxin disulfide (R03105, EC 2.8.1.2). Catalysed by thiosulfate/3-mercaptopyruvate sulfurtransferase: VDBG_07342.
  3-Sulfinylpyruvate <=> 3-Sulfino-L-alanine. 3-Sulfino-L-alanine + 2-Oxoglutarate <=> 3-Sulfinylpyruvate + L-Glutamate (R02619, EC 2.6.1.1). Catalysed by aspartate aminotransferase, mitochondrial: VDBG_04026.
  3-Sulfino-L-alanine <=> L-Cysteine. L-Cysteine + Oxygen <=> 3-Sulfino-L-alanine (R00893, EC 1.13.11.20). Catalysed by cysteine dioxygenase: VDBG_00920.
  L-Cysteine + [Enzyme]-cysteine <=> [Enzyme]-S-sulfanylcysteine. [Enzyme]-cysteine + L-Cysteine <=> [Enzyme]-S-sulfanylcysteine + L-Alanine (R07460, EC 2.8.1.7). Catalysed by cysteine desulfurase: VDBG_00339.
  3-Sulfino-L-alanine <=> Hypotaurine. 3-Sulfino-L-alanine <=> Hypotaurine + CO2 (R02466, EC 4.1.1.15). Catalysed by glutamate decarboxylase: VDBG_01731, VDBG_08523.
  Taurine <=> L-Cysteate. L-Cysteate <=> Taurine + CO2 (R01682, EC 4.1.1.15). Catalysed by glutamate decarboxylase: VDBG_01731, VDBG_08523.
  Hypotaurine <=> Taurine. Hypotaurine + NADPH + H+ + Oxygen <=> Taurine + NADP+ + H2O (R12959, EC 1.8.1.-). Catalysed by dimethylaniline monooxygenase (N-oxide forming) / hypotaurine monooxygenase: VDBG_01123.
  Pyruvate <=> (R)-Lactate. Pyruvate + (R)-2-Hydroxyglutarate <=> (R)-Lactate + 2-Oxoglutarate (R11593, EC 1.1.99.40). Catalysed by (R)-2-hydroxyglutarate---pyruvate transhydrogenase: VDBG_02828.
  Mercaptopyruvate <=> L-Cysteine. L-Cysteine + 2-Oxoglutarate <=> Mercaptopyruvate + Glutamate (R00896, EC 2.6.1.1). Catalysed by aspartate aminotransferase, mitochondrial: VDBG_04026.
  Phosphoenolpyruvate <=> Pyruvate. Nucleoside triphosphate + Pyruvate <=> NDP + Phosphoenolpyruvate (R02320, EC 2.7.1.40). Catalysed by pyruvate kinase: VDBG_03977.
  Oxaloacetate <=> L-Aspartate. L-Aspartate + H2O + Oxygen <=> Oxaloacetate + Ammonia + Hydrogen peroxide (R00357, EC 1.4.3.2). Catalysed by L-amino-acid oxidase: VDBG_03155, VDBG_09898.
  Glyoxylate <=> Glycolate. Glycolate + NAD+ <=> Glyoxylate + NADH + H+ (R00717, EC 1.1.1.26). Catalysed by glyoxylate reductase: VDBG_01431.
  2-Oxoglutarate <=> Succinyl-CoA. 2-Oxoglutarate + CoA + NAD+ <=> Succinyl-CoA + CO2 + NADH + H+ (R08549, EC 1.2.1.105). Catalysed by 2-oxoglutarate dehydrogenase E1 component: VDBG_03409; dihydrolipoyl dehydrogenase: VDBG_09693.
  trans,trans-Farnesyl diphosphate <=> Squalene. 2 trans,trans-Farnesyl diphosphate + NADPH + H+ <=> Squalene + 2 Diphosphate + NADP+ (R06223, EC 2.5.1.21). Catalysed by farnesyl-diphosphate farnesyltransferase: VDBG_07304.
  Lanosterol <=> 4,4-Dimethyl-5alpha-cholesta-8,14,24-trien-3beta-ol. Lanosterol + 6 Reduced ferredoxin + 6 H+ + 3 Oxygen <=> 4,4-Dimethyl-5alpha-cholesta-8,14,24-trien-3beta-ol + Formate + 6 Oxidized ferredoxin + 4 H2O (R12323, EC 1.14.15.36). Catalysed by sterol 14alpha-demethylase: VDBG_04839.
  Zymosterol <=> 5alpha-Cholesta-7,24-dien-3beta-ol (R04804, EC 5.3.3.5). Catalysed by cholestenol Delta-isomerase: VDBG_02909, VDBG_06803.
  Desmosterol <=> Cholesterol. Cholesterol + NADP+ <=> Desmosterol + H+ + NADPH (R01457, EC 1.3.1.72). Catalysed by Delta24-sterol reductase: VDBG_08197.
  7-Dehydrodesmosterol <=> 7-Dehydrocholesterol. 7-Dehydrodesmosterol + NADPH + H+ <=> 7-Dehydrocholesterol + NADP+ (R07507, EC 1.3.1.72). Catalysed by Delta24-sterol reductase: VDBG_08197.
  Succinate semialdehyde <=> 2,4-Dihydroxyhept-2-enedioate. Succinate semialdehyde + Pyruvate <=> 2,4-Dihydroxyhept-2-enedioate (R01647, EC 4.1.2.52). Catalysed by 4-hydroxy-2-oxoheptanedioate aldolase: VDBG_08500.
  Lathosterol <=> 5alpha-Cholesta-7,24-dien-3beta-ol. Lathosterol + NADP+ <=> 5alpha-Cholesta-7,24-dien-3beta-ol + NADPH + H+ (R05703, EC 1.3.1.72). Catalysed by Delta24-sterol reductase: VDBG_08197.
  2-Methylpropanoyl-CoA <=> 2-Methylprop-2-enoyl-CoA. 2-Methylpropanoyl-CoA + Acceptor <=> 2-Methylprop-2-enoyl-CoA + Reduced acceptor (R02661, EC 1.3.8.5, 1.3.8.7). Catalysed by acyl-CoA dehydrogenase: VDBG_00179, VDBG_02989; short-chain 2-methylacyl-CoA dehydrogenase: VDBG_03478.
  2-Methylprop-2-enoyl-CoA <=> (S)-3-Hydroxyisobutyryl-CoA. 2-Methylprop-2-enoyl-CoA + H2O <=> (S)-3-Hydroxyisobutyryl-CoA (R04224, EC 4.2.1.17). Catalysed by enoyl-CoA hydratase: VDBG_02437, VDBG_02839, VDBG_05776.
  (S)-3-Hydroxyisobutyryl-CoA <=> (S)-3-Hydroxyisobutyrate. (S)-3-Hydroxyisobutyryl-CoA + H2O <=> CoA + (S)-3-Hydroxyisobutyrate (R05064, EC 3.1.2.4). Catalysed by 3-hydroxyisobutyryl-CoA hydrolase: VDBG_07520.
  (S)-3-Hydroxyisobutyrate <=> (S)-Methylmalonate semialdehyde. (S)-3-Hydroxyisobutyrate + NAD+ <=> (S)-Methylmalonate semialdehyde + NADH + H+ (R05066, EC 1.1.1.31). Catalysed by 3-hydroxyisobutyrate/3-hydroxypropionate dehydrogenase: VDBG_01344.
  (S)-Methylmalonate semialdehyde <=> Propanoyl-CoA. (S)-Methylmalonate semialdehyde + CoA + NAD+ <=> Propanoyl-CoA + CO2 + NADH + H+ (R00935, EC 1.2.1.27). Catalysed by malonate-semialdehyde dehydrogenase (acetylating) / methylmalonate-semialdehyde dehydrogenase: VDBG_04579.
  (S)-Methylmalonate semialdehyde <=> Methylmalonate. (S)-Methylmalonate semialdehyde + NAD+ + H2O <=> Methylmalonate + NADH + H+ (R03869, EC 1.2.1.3). Catalysed by aldehyde dehydrogenase (NAD+): VDBG_01542, VDBG_02594, VDBG_03953, VDBG_05141, VDBG_08711, VDBG_09176.
  (S)-Methylmalonate semialdehyde <=> L-3-Aminoisobutanoate. L-3-Aminoisobutanoate + 2-Oxoglutarate <=> (S)-Methylmalonate semialdehyde + L-Glutamate (R04188, EC 2.6.1.22). Catalysed by 4-aminobutyrate aminotransferase / (S)-3-amino-2-methylpropionate transaminase: VDBG_08737, VDBG_09333.
  2-Methylpropanoyl-CoA <=> [Dihydrolipoyllysine-residue (2-methylpropanoyl)transferase] S-(2-methylpropanoyl)dihydrolipoyllysine. 2-Methylpropanoyl-CoA + Enzyme N6-(dihydrolipoyl)lysine <=> CoA + [Dihydrolipoyllysine-residue (2-methylpropanoyl)transferase] S-(2-methylpropanoyl)dihydrolipoyllysine (R02662, EC 2.3.1.168). Catalysed by 2-oxoisovalerate dehydrogenase E2 component (dihydrolipoyl transacylase): VDBG_04820.
  (9Z,12Z,15Z)-Octadecatrienoic acid <=> Phosphatidylcholine. Phosphatidylcholine + H2O <=> 1-Acyl-sn-glycero-3-phosphocholine + (9Z,12Z,15Z)-Octadecatrienoic acid (R07859, EC 3.1.1.4). Catalysed by TAG lipase / steryl ester hydrolase / phospholipase A2 / LPA acyltransferase: VDBG_07116; cytosolic phospholipase A2: VDBG_01122.
  Phosphatidylcholine <=> Phosphatidate. Phosphatidylcholine + H2O <=> Phosphatidate + Choline (R01310, EC 3.1.4.4). Catalysed by phospholipase D1/2: VDBG_00892, VDBG_01724, VDBG_08411.
  Phenylpyruvate <=> 2-Hydroxyphenylacetate. Phenylpyruvate + Oxygen <=> 2-Hydroxyphenylacetate + CO2 (R01372, EC 1.13.11.27). Catalysed by 4-hydroxyphenylpyruvate dioxygenase: VDBG_03010.
  L-Phenylalanine <=> Phenylpyruvate. L-Phenylalanine + H2O + Oxygen <=> Phenylpyruvate + Ammonia + Hydrogen peroxide (R00689, EC 1.4.3.2). Catalysed by L-amino-acid oxidase: VDBG_03155, VDBG_09898.
  2-Phenylacetamide <=> Phenylacetic acid. 2-Phenylacetamide + H2O <=> Phenylacetic acid + Ammonia (R02540, EC 3.5.1.4). Catalysed by amidase: VDBG_02094, VDBG_02983, VDBG_04483, VDBG_05710.
  2,5-Dihydroxybenzoate <=> Maleylpyruvate. 2,5-Dihydroxybenzoate + Oxygen <=> Maleylpyruvate (R02656, EC 1.13.11.4). Catalysed by gentisate 1,2-dioxygenase: VDBG_07740.
  3-Fumarylpyruvate <=> Fumarate + Pyruvate. 3-Fumarylpyruvate + H2O <=> Fumarate + Pyruvate (R01085, EC 3.7.1.5). Catalysed by acylpyruvate hydrolase: VDBG_04560.
  L-Phenylalanine <=> 2-Phenylacetamide. L-Phenylalanine + Oxygen <=> 2-Phenylacetamide + CO2 (R00698, EC 1.11.1.21). Catalysed by catalase-peroxidase: VDBG_02364, VDBG_09593.
  L-Tyrosine + 3,4-Dihydroxy-L-phenylalanine <=> Dopaquinone. 3,4-Dihydroxy-L-phenylalanine + L-Tyrosine + Oxygen <=> Dopaquinone + 3,4-Dihydroxy-L-phenylalanine + H2O (R02078, EC 1.14.18.1). Catalysed by tyrosinase: VDBG_01849, VDBG_02571, VDBG_05486, VDBG_07262, VDBG_08159, VDBG_09565, VDBG_10207.
  Mandelonitrile <=> Prunasin. Prunasin + H2O <=> Mandelonitrile + D-Glucose (R02558, EC 3.2.1.21). Catalysed by beta-glucosidase: VDBG_05620, VDBG_05653, VDBG_08672; beta-glucosidase: VDBG_00526, VDBG_01380, VDBG_01947, VDBG_02084, VDBG_02246, VDBG_02556, VDBG_03067, VDBG_03292, VDBG_03835, VDBG_04300, VDBG_05647, VDBG_07559, VDBG_07671, VDBG_08009, VDBG_08417, VDBG_08474, VDBG_08570, VDBG_08593, VDBG_09046, VDBG_09983.
  Prunasin <=> Amygdalin. Prunasin + D-Glucose <=> Amygdalin + H2O (R02985, EC 3.2.1.21). Catalysed by beta-glucosidase: VDBG_05620, VDBG_05653, VDBG_08672; beta-glucosidase: VDBG_00526, VDBG_01380, VDBG_01947, VDBG_02084, VDBG_02246, VDBG_02556, VDBG_03067, VDBG_03292, VDBG_03835, VDBG_04300, VDBG_05647, VDBG_07559, VDBG_07671, VDBG_08009, VDBG_08417, VDBG_08474, VDBG_08570, VDBG_08593, VDBG_09046, VDBG_09983.
  Caffeate <=> Caffeoyl-CoA. ATP + Caffeate + CoA <=> AMP + Diphosphate + Caffeoyl-CoA (R01943, EC 6.2.1.12). Catalysed by 4-coumarate--CoA ligase: VDBG_00366, VDBG_03949, VDBG_04778, VDBG_06236.
  Quercetin <=> Isoquercitrin. Isoquercitrin + H2O <=> Quercetin + beta-D-Glucose (R13065, EC 3.2.1.21). Catalysed by beta-glucosidase: VDBG_00526, VDBG_01380, VDBG_01947, VDBG_02084, VDBG_02246, VDBG_02556, VDBG_03067, VDBG_03292, VDBG_03835, VDBG_04300, VDBG_05647, VDBG_07559, VDBG_07671, VDBG_08009, VDBG_08417, VDBG_08474, VDBG_08570, VDBG_08593, VDBG_09046, VDBG_09983.
  Ferulate <=> Feruloyl-CoA. ATP + Ferulate + CoA <=> AMP + Diphosphate + Feruloyl-CoA (R02194, EC 6.2.1.12). Catalysed by 4-coumarate--CoA ligase: VDBG_00366, VDBG_03949, VDBG_04778, VDBG_06236.
  Sinapate <=> Sinapoyl-CoA. ATP + Sinapate + CoA <=> AMP + Diphosphate + Sinapoyl-CoA (R02221, EC 6.2.1.12). Catalysed by 4-coumarate--CoA ligase: VDBG_00366, VDBG_03949, VDBG_04778, VDBG_06236.
  5-Hydroxyferulic acid <=> 5-Hydroxyferuloyl-CoA. 5-Hydroxyferulic acid + CoA + ATP <=> 5-Hydroxyferuloyl-CoA + AMP + Diphosphate (R06583, EC 6.2.1.12). Catalysed by 4-coumarate--CoA ligase: VDBG_00366, VDBG_03949, VDBG_04778, VDBG_06236.
  4-Coumaryl alcohol <=> p-Hydroxyphenyl lignin (R04007, EC 1.11.1.21). Catalysed by catalase-peroxidase: VDBG_02364, VDBG_09593.
  Coniferyl alcohol <=> Guaiacyl lignin (R02596, EC 1.11.1.21). Catalysed by catalase-peroxidase: VDBG_02364, VDBG_09593.
  Sinapyl alcohol <=> Syringyl lignin (R03919, EC 1.11.1.21). Catalysed by catalase-peroxidase: VDBG_02364, VDBG_09593.
  GMP <=> GDP. GDP + H2O <=> GMP + Orthophosphate (R00328, EC 3.6.1.5). Catalysed by Golgi apyrase: VDBG_08237.
  GDP <=> GTP. GTP + H2O <=> GDP + Orthophosphate (R00335, EC 3.6.1.5). Catalysed by Golgi apyrase: VDBG_08237.
  Guanosine 3'-diphosphate 5'-triphosphate <=> Guanosine 3',5'-bis(diphosphate). Guanosine 3'-diphosphate 5'-triphosphate + H2O <=> Guanosine 3',5'-bis(diphosphate) + Orthophosphate (R03409, EC 3.6.1.11). Catalysed by exopolyphosphatase: VDBG_01300.
  GDP <=> GTP. GTP + Pyruvate <=> GDP + Phosphoenolpyruvate (R00430, EC 2.7.1.40). Catalysed by pyruvate kinase: VDBG_03977.
  1,7-Dimethylxanthine <=> 1,7-Dimethyluric acid. 1,7-Dimethylxanthine + Oxygen + H2O <=> 1,7-Dimethyluric acid + Hydrogen peroxide (R07977, EC 1.17.3.2). Catalysed by xanthine dehydrogenase/oxidase: VDBG_05801.
  dGTP <=> dGMP. dGTP + H2O <=> dGMP + Diphosphate (R01855, EC 3.6.1.-). Catalysed by XTP/dITP diphosphohydrolase: VDBG_00012.
  Deoxyguanosine <=> dGMP. dGMP + H2O <=> Deoxyguanosine + Orthophosphate (R01968, EC 3.1.3.89). Catalysed by 5'-deoxynucleotidase: VDBG_01148, VDBG_01891.
  Dihydrofolate <=> Folate. Dihydrofolate + NAD+ <=> Folate + NADH + H+ (R02235, EC 1.5.1.3). Catalysed by dihydrofolate reductase: VDBG_08754.
  Folate <=> Tetrahydrofolate. Tetrahydrofolate + 2 NAD+ <=> Folate + 2 NADH + 2 H+ (R00937, EC 1.5.1.3). Catalysed by dihydrofolate reductase: VDBG_08754.
  Tetrahydrofolate <=> 10-Formyltetrahydrofolate. 10-Formyltetrahydrofolate + H2O <=> Formate + Tetrahydrofolate (R00944, EC 3.5.1.10). Catalysed by formyltetrahydrofolate deformylase: VDBG_02510.
  5,10-Methylenetetrahydrofolate <=> 5-Methyltetrahydrofolate. 5-Methyltetrahydrofolate + NADP+ <=> 5,10-Methylenetetrahydrofolate + NADPH + H+ (R01224, EC 1.5.1.53). Catalysed by methylenetetrahydrofolate reductase (NADPH): VDBG_00123.
  Folinic acid <=> 5,10-Methenyltetrahydrofolate. ATP + Folinic acid + H+ <=> ADP + Orthophosphate + 5,10-Methenyltetrahydrofolate (R02301, EC 6.3.3.2). Catalysed by 5-formyltetrahydrofolate cyclo-ligase: VDBG_00791.
  Tetrahydrofolate <=> 10-Formyltetrahydrofolate. L-Methionyl-tRNA + 10-Formyltetrahydrofolate <=> Tetrahydrofolate + N-Formylmethionyl-tRNA (R03940, EC 2.1.2.9). Catalysed by methionyl-tRNA formyltransferase: VDBG_00436.
  Folate <=> Tetrahydrofolate. Tetrahydrofolate + 2 NADP+ <=> Folate + 2 NADPH + 2 H+ (R00940, EC 1.5.1.3). Catalysed by dihydrofolate reductase: VDBG_08754.
  Dihydrofolate <=> Folate. Dihydrofolate + NADP+ <=> Folate + NADPH + H+ (R02236, EC 1.5.1.3). Catalysed by dihydrofolate reductase: VDBG_08754.
  L-Methionine <=> 4-Methylthio-2-oxobutanoic acid. L-Methionine + H2O + Oxygen <=> 4-Methylthio-2-oxobutanoic acid + Ammonia + Hydrogen peroxide (R00648, EC 1.4.3.2). Catalysed by L-amino-acid oxidase: VDBG_03155, VDBG_09898.
  Thiosulfate <=> Sulfite. Thiosulfate + Cyanide ion <=> Sulfite + Thiocyanate (R01931, EC 2.8.1.1). Catalysed by thiosulfate/3-mercaptopyruvate sulfurtransferase: VDBG_07342.
  Sulfate <=> Adenylyl sulfate. ADP + Sulfate <=> Orthophosphate + Adenylyl sulfate (R00530, EC 2.7.7.5). Catalysed by sulfate adenylyltransferase (ADP) / ATP adenylyltransferase: VDBG_02553.
  Adenylyl sulfate <=> P1,P4-Bis(5'-adenosyl)tetraphosphate. Adenylyl sulfate + ATP <=> Sulfate + P1,P4-Bis(5'-adenosyl)tetraphosphate (R01618, EC 2.7.7.53). Catalysed by sulfate adenylyltransferase (ADP) / ATP adenylyltransferase: VDBG_02553.
  ADP <=> AMP. ADP + H2O <=> AMP + Orthophosphate (R00122, EC 3.6.1.5). Catalysed by Golgi apyrase: VDBG_08237.
  AMP <=> Adenosine. ATP + Adenosine <=> ADP + AMP (R00185, EC 2.7.1.20). Catalysed by adenosine kinase: VDBG_06881.
  P1,P4-Bis(5'-adenosyl)tetraphosphate <=> ADP. ADP + ATP <=> Orthophosphate + P1,P4-Bis(5'-adenosyl)tetraphosphate (R00126, EC 2.7.7.53). Catalysed by sulfate adenylyltransferase (ADP) / ATP adenylyltransferase: VDBG_02553.
  dATP <=> dADP. dATP + Pyruvate <=> dADP + Phosphoenolpyruvate (R01138, EC 2.7.1.40). Catalysed by pyruvate kinase: VDBG_03977.
  dADP <=> dAMP. ATP + dAMP <=> ADP + dADP (R01547, EC 2.7.4.3). Catalysed by adenylate kinase: VDBG_04000; adenylate kinase: VDBG_00013.
  dAMP <=> Deoxyadenosine. dAMP + H2O <=> Deoxyadenosine + Orthophosphate (R02088, EC 3.1.3.89). Catalysed by 5'-deoxynucleotidase: VDBG_01148, VDBG_01891.
  Deoxyadenosine <=> Deoxyinosine. Deoxyadenosine + H2O <=> Deoxyinosine + Ammonia (R02556, EC 3.5.4.4). Catalysed by adenosine deaminase: VDBG_01237, VDBG_05794; adenosine deaminase CECR1: VDBG_00568, VDBG_07914, VDBG_08412.
  Sulfite <=> Sulfate. Sulfite + Oxygen + H2O <=> Sulfate + Hydrogen peroxide (R00533, EC 1.8.3.1). Catalysed by sulfite oxidase: VDBG_05073, VDBG_07101.
  Hydrogen sulfide <=> S-Sulfanylglutathione. Hydrogen sulfide + Glutathione + Quinone <=> S-Sulfanylglutathione + Hydroquinone (R11929, EC 1.8.5.8). Catalysed by eukaryotic sulfide quinone oxidoreductase: VDBG_02786.
  L-Methionine <=> L-Methionine S-oxide. L-Methionine + Thioredoxin disulfide + H2O <=> L-Methionine S-oxide + Thioredoxin (R02025, EC 1.8.4.14). Catalysed by L-methionine (R)-S-oxide reductase: VDBG_00522.
  Dimethylallyl diphosphate <=> tRNA containing 6-isopentenyladenosine. Dimethylallyl diphosphate + tRNA adenine <=> Diphosphate + tRNA containing 6-isopentenyladenosine (R01122, EC 2.5.1.75). Catalysed by tRNA dimethylallyltransferase: VDBG_06542.
  3-Methyl-2-oxobutanoic acid <=> [Dihydrolipoyllysine-residue (2-methylpropanoyl)transferase] S-(2-methylpropanoyl)dihydrolipoyllysine. 3-Methyl-2-oxobutanoic acid + Enzyme N6-(lipoyl)lysine <=> [Dihydrolipoyllysine-residue (2-methylpropanoyl)transferase] S-(2-methylpropanoyl)dihydrolipoyllysine + CO2 (R01701, EC 1.2.4.4). Catalysed by 2-oxoisovalerate dehydrogenase E1 component subunit alpha: VDBG_07909; 2-oxoisovalerate dehydrogenase E1 component subunit beta: VDBG_08079.
  2-Oxobutanoate <=> 2-(alpha-Hydroxypropyl)thiamine diphosphate. 2-Oxobutanoate + Thiamin diphosphate <=> 2-(alpha-Hydroxypropyl)thiamine diphosphate + CO2 (R10996, EC 1.2.4.4). Catalysed by 2-oxoisovalerate dehydrogenase E1 component subunit alpha: VDBG_07909; 2-oxoisovalerate dehydrogenase E1 component subunit beta: VDBG_08079.
  2-(alpha-Hydroxypropyl)thiamine diphosphate <=> Enzyme N6-(S-propyldihydrolipoyl)lysine. 2-(alpha-Hydroxypropyl)thiamine diphosphate + Enzyme N6-(lipoyl)lysine <=> Enzyme N6-(S-propyldihydrolipoyl)lysine + Thiamin diphosphate (R10997, EC 1.2.4.4). Catalysed by 2-oxoisovalerate dehydrogenase E1 component subunit alpha: VDBG_07909; 2-oxoisovalerate dehydrogenase E1 component subunit beta: VDBG_08079.
  (S)-3-Methyl-2-oxopentanoic acid <=> [Dihydrolipoyllysine-residue (2-methylpropanoyl)transferase] S-(2-methylbutanoyl)dihydrolipoyllysine. (S)-3-Methyl-2-oxopentanoic acid + Enzyme N6-(lipoyl)lysine <=> [Dihydrolipoyllysine-residue (2-methylpropanoyl)transferase] S-(2-methylbutanoyl)dihydrolipoyllysine + CO2 (R04225, EC 1.2.4.4). Catalysed by 2-oxoisovalerate dehydrogenase E1 component subunit alpha: VDBG_07909; 2-oxoisovalerate dehydrogenase E1 component subunit beta: VDBG_08079.
  (S)-2-Methylbutanoyl-CoA <=> [Dihydrolipoyllysine-residue (2-methylpropanoyl)transferase] S-(2-methylbutanoyl)dihydrolipoyllysine. (S)-2-Methylbutanoyl-CoA + Enzyme N6-(dihydrolipoyl)lysine <=> CoA + [Dihydrolipoyllysine-residue (2-methylpropanoyl)transferase] S-(2-methylbutanoyl)dihydrolipoyllysine (R03174, EC 2.3.1.168). Catalysed by 2-oxoisovalerate dehydrogenase E2 component (dihydrolipoyl transacylase): VDBG_04820.
  D-Fructose <=> D-Fructose 6-phosphate. ATP + D-Fructose <=> ADP + D-Fructose 6-phosphate (R00760, EC 2.7.1.1). Catalysed by hexokinase: VDBG_01639, VDBG_04542, VDBG_08000, VDBG_09876.
  D-Fructose <=> D-Fructose 1-phosphate. ATP + D-Fructose <=> ADP + D-Fructose 1-phosphate (R00866, EC 2.7.1.3). Catalysed by ketohexokinase: VDBG_04219.
  D-Fructose 1-phosphate <=> Glycerone phosphate. D-Fructose 1-phosphate <=> Glycerone phosphate + D-Glyceraldehyde (R02568, EC 4.1.2.13). Catalysed by fructose-bisphosphate aldolase, class II: VDBG_05624, VDBG_09270.
  alpha-D-Glucose <=> beta-D-Glucose (R01602, EC 5.1.3.3). Catalysed by aldose 1-epimerase: VDBG_03084, VDBG_05284, VDBG_09530.
  beta-D-Glucose <=> beta-D-Glucose 6-phosphate. ATP + beta-D-Glucose <=> ADP + beta-D-Glucose 6-phosphate (R01600, EC 2.7.1.1). Catalysed by hexokinase: VDBG_01639, VDBG_04542, VDBG_08000, VDBG_09876.
  alpha-D-Glucose <=> Dextrin. Dextrin + H2O <=> D-Glucose + Dextrin (R01791, EC 3.2.1.3). Catalysed by glucoamylase: VDBG_00799, VDBG_01600, VDBG_06382.
  CTP <=> CMP. CTP + H2O <=> CMP + Diphosphate (R00515, EC 3.6.1.-). Catalysed by nucleoside triphosphate pyrophosphatase: VDBG_07368.
  Cytidine <=> Uridine. Cytidine + H2O <=> Uridine + Ammonia (R01878, EC 3.5.4.5). Catalysed by cytidine deaminase: VDBG_04748.
  Uridine <=> Uracil. Uridine + H2O <=> Uracil + D-Ribose (R01080, EC 3.2.2.3). Catalysed by uridine nucleosidase: VDBG_04616.
  Malonate <=> Malonyl-CoA. ATP + Malonate + CoA <=> AMP + Diphosphate + Malonyl-CoA (R12300, EC 6.2.1.76, 6.2.1.-). Catalysed by malonyl-CoA/methylmalonyl-CoA synthetase: VDBG_03870.
  Uracil <=> Pseudouridine 5'-phosphate. Uracil + D-Ribose 5-phosphate <=> Pseudouridine 5'-phosphate + H2O (R01055, EC 4.2.1.70). Catalysed by pseudouridylate synthase / pseudouridine kinase: VDBG_04594.
  CMP <=> Cytidine. ATP + Cytidine <=> ADP + CMP (R00513, EC 2.7.1.48). Catalysed by uridine kinase: VDBG_08341.
  CMP <=> Cytidine. UTP + Cytidine <=> UDP + CMP (R00516). Catalysed by uridine kinase: VDBG_08341.
  CMP <=> Cytidine. GTP + Cytidine <=> GDP + CMP (R00517, EC 2.7.1.48). Catalysed by uridine kinase: VDBG_08341.
  CMP <=> Cytidine. dATP + Cytidine <=> dADP + CMP (R01548). Catalysed by uridine kinase: VDBG_08341.
  CMP <=> Cytidine. dGTP + Cytidine <=> dGDP + CMP (R02091). Catalysed by uridine kinase: VDBG_08341.
  CMP <=> Cytidine. dCTP + Cytidine <=> dCDP + CMP (R02371). Catalysed by uridine kinase: VDBG_08341.
  CMP <=> Cytidine. dUTP + Cytidine <=> dUDP + CMP (R02372). Catalysed by uridine kinase: VDBG_08341.
  CTP <=> CDP. CTP + H2O <=> CDP + Orthophosphate (R00569, EC 3.6.1.5). Catalysed by Golgi apyrase: VDBG_08237.
  CDP <=> CMP. CDP + H2O <=> CMP + Orthophosphate (R00514, EC 3.6.1.5). Catalysed by Golgi apyrase: VDBG_08237.
  UTP <=> UDP. UTP + H2O <=> UDP + Orthophosphate (R00159, EC 3.6.1.5). Catalysed by Golgi apyrase: VDBG_08237.
